One subsystem of AGORA2 Streptococcus sanguinis SK405, a genome-scale metabolic model of Streptococcus sanguinis SK405, version 2.01: 7 reactions and 20 genes.

reaction | equation | compartment | EC | gene rule | PMID
3, 4-Dihydroxyphenylethyleneglycol:NAD+ Oxidoreductase | 3,4-Dihydroxymandelaldehyde + H+ + NADH ⇌ 3,4-Dihydroxyphenylethyleneglycol + NAD+ | cytosol | 1.1.1.1 | HMPREF9390_RS02150 or DQM63_RS02610 or HMPREF9390_RS06050 or HMPREF9390_RS04255 or HMPREF9390_RS01480 | -
prephenate dehydrogenase | NAD+ + Prephenate → 3-(4-hydroxyphenyl)pyruvate + CO2 + NADH | cytosol | 1.3.1.12 | 888817.3.327_15.peg | -
4-Hydroxyphenylpyruvate:oxygen oxidoreductase (decarboxylating) | 2 3-(4-hydroxyphenyl)pyruvate + O2 → 2 4-hydroxyphenylacetate + 2 CO2 | cytosol | - | HMPREF9390_RS01155 or WP_002901453.1 | -
Tyrosine Transaminase | 2-Oxoglutarate + L-tyrosine ⇌ 3-(4-hydroxyphenyl)pyruvate + L-glutamate | cytosol | 2.6.1.1, 2.6.1.5, 2.6.1.57, 2.6.1.9 | 888817.3.1682_18.peg or 888817.3.353_20.peg or 888817.3.418_21.peg or 888817.3.84_21.peg | -
PrephenateNADP+ oxidoreductase(decarboxylating) | NADP+ + Prephenate → 3-(4-hydroxyphenyl)pyruvate + CO2 + NADPH | cytosol | 1.3.1.13 | HMPREF9390_RS08600 or WP_002900042.1 | -
ATP:[protein]-L-tyrosine O-phosphotransferase (receptor-type) | ATP + H+ + Protein tyrosine ⇌ Protein Tyrosine Phosphate + ADP | cytosol | - | HMPREF9390_RS10945 or comD or WP_002901065.1 or DQM63_RS08670 or HMPREF9390_RS09585 | -
Catechol O-Methyltransferase | S-Adenosyl-L-methionine + Tyramine → N-methyltyraminium + S-Adenosyl-L-homocysteine + H+ | cytosol | 2.1.1.6 | HMPREF9390_RS04010 | -

Subsystem: Tyrosine metabolism